One subsystem of AGORA 1.03 Acidaminococcus fermentans DSM 20731, a genome-scale metabolic model of Acidaminococcus fermentans DSM 20731: 10 reactions and 9 genes.

reaction | equation | compartment | EC | gene rule | PMID
Glycoaldehyde:CO2 ligase | CO2 + glycolaldehyde → H+ + 3-hydroxypyruvate | cytosol | - | g.2555.peg.633 or g.2555.peg.1401 or g.2555.peg.1663 | -
Phosphoglycolate Phosphatase | 2-phosphonatoglycolate(3-) + H2O → glycolate + phosphate | cytosol | 3.1.3.18 | g.2555.peg.53 | -
Glycolate oxidase | glycolate + O2 → glyoxylate + Hydrogen peroxide | cytosol | 1.1.3.15 | g.2555.peg.936 and unknown gene | -
Glycolate oxidase | glycolate + Ubiquinone-8 → glyoxylate + Ubiquinol-8 | cytosol | - | unknown genes and g.2555.peg.936 | -
Glycolate oxidase | glycolate + Menaquinone 8 → glyoxylate + Menaquinol 8 | cytosol | - | g.2555.peg.936 and unknown genes | -
Glycolate oxidase | 2-Demethylmenaquinone 8 + glycolate → 2-Demethylmenaquinol 8 + glyoxylate | cytosol | - | g.2555.peg.936 and unknown genes | -
L(+)-tartrate dehydratase | L-tartrate → H2O + Oxaloacetate | cytosol | 4.2.1.32 | g.2555.peg.846 or g.2555.peg.9 | -
tartronate semialdehyde reductase | 2-Hydroxy-3-oxopropanoate + H+ + NADH ⇌ D-glycerate + NAD+ | cytosol | 1.1.1, 1.1.1.60 | g.2555.peg.1505 or g.2555.peg.1505 | -
Glycerate Kinase | ATP + D-glycerate → D-Glycerate 2-phosphate + ADP + H+ | cytosol | 2.7.1.165, 2.7.1.31 | g.2555.peg.1394 | -
tartronate semialdehyde reductase, NADP | 2-Hydroxy-3-oxopropanoate + H+ + NADPH → D-glycerate + NADP+ | cytosol | - | g.2555.peg.1505 or g.2555.peg.1505 | -

Subsystem: Glyoxylate and dicarboxylate metabolism